One subsystem of AGORA2 Enterococcus faecium E1321, a genome-scale metabolic model of Enterococcus faecium E1321, version 2.01: 4 reactions and 5 genes.

1. Alanyl Aminopeptidase (Cys-Gly), EC 3.4.11.1, 3.4.11.2, 3.4.11.23, 3.4.13.-, 3.4.13.18
   L-cysteinylglycine + H2O => L-cysteine + Glycine  (cytosol)
   Genes: OM1_RS17580 or OM1_RS17045 or OM1_RS14190

2. Gamma-Glutamylcysteine Synthetase, EC 6.3.2.2
   ATP + L-cysteine + L-glutamate => ADP + gamma-L-Glutamyl-L-cysteine + H+ + phosphate  (cytosol)
   Genes: OM1_RS13450

3. Glutathione Synthetase, EC 6.3.2.3
   ATP + gamma-L-Glutamyl-L-cysteine + Glycine => ADP + Reduced glutathione + H+ + phosphate  (cytosol)
   Genes: OM1_RS13450

4. glutathione disulfide reductase, EC 1.8.1.7
   2 Reduced glutathione + NADP+ <=> Oxidized glutathione + H+ + NADPH  (cytosol)
   Genes: OM1_RS15360

Genes: OM1_RS17580, OM1_RS17045, OM1_RS14190, OM1_RS13450, OM1_RS15360

Subsystem: Glutathione metabolism